Oxidative phosphorylation in Bacillus flexus 27Col1.1E
Subsystem of AGORA 1.03 Bacillus flexus 27Col1.1E, a genome-scale metabolic model of Bacillus flexus 27Col1.1E. It holds 4 reactions and 9 genes.

reaction | equation | compartment | EC | gene rule | PMID
Inorganic Diphosphatase | H2O + Diphosphate → H+ + 2 phosphate | cytosol | 3.6.1.1 | g.209156.CDS.4302 or g.209156.CDS.3601 | -
cytochrome-c oxidase (2 protons) | 2 Ferrocytochrome C + 2 H+ + 0.5 O2 → 2 Ferricytochrome c + H2O | cytosol | - | g.209156.CDS.349 or g.209156.CDS.717 or g.209156.CDS.472 or g.209156.CDS.592 | -
Cytochrome-c reductase (menaquinol 7: 3 protons) | 2 Ferricytochrome c [cytosol] + H+ [cytosol] + Menaquinol 7 [cytosol] ⇌ 2 Ferrocytochrome C [cytosol] + 3 H+ [extracellular space] + Menaquinone 7 [cytosol] | several | - | g.209156.CDS.1932 and g.209156.CDS.1087 and g.209156.CDS.1308 | -
cytochrome-c oxidase (H+/e- = 2) | 2 Ferrocytochrome C [cytosol] + 6 H+ [cytosol] + 0.5 O2 [cytosol] → 2 Ferricytochrome c [cytosol] + H2O [cytosol] + 4 H+ [extracellular space] | several | 1.9.3.1 | g.209156.CDS.717 and g.209156.CDS.592 and g.209156.CDS.472 and g.209156.CDS.349 | -

Genes: g.209156.CDS.349, g.209156.CDS.717, g.209156.CDS.472, g.209156.CDS.592, g.209156.CDS.1932, g.209156.CDS.1087, g.209156.CDS.1308, g.209156.CDS.4302, g.209156.CDS.3601